# Lipoic acid metabolism - Yersinia hibernica LC20
KEGG pathway yel00785
Organism: Yersinia hibernica LC20 (Prokaryotes > Bacteria > Enterobacteria > Yersinia)
Projected from a reference pathway through KEGG orthologs, so not all of it need apply to this organism.
Only part of this genome's gene assignments is listed here.
Class: Metabolism > Metabolism of cofactors and vitamins

## Pyruvate oxidation, pyruvate => acetyl-CoA (module M00307, complete in this genome)
1) Pyruvate + Thiamin diphosphate => 2-(alpha-Hydroxyethyl)thiamine diphosphate. Pyruvate + Thiamin diphosphate <=> 2-(alpha-Hydroxyethyl)thiamine diphosphate + CO2 (R00014, EC 1.2.4.1). Catalysed by pyruvate dehydrogenase E1 component: aceE (LC20_04471).
2) 2-(alpha-Hydroxyethyl)thiamine diphosphate + Enzyme N6-(lipoyl)lysine <=> [Dihydrolipoyllysine-residue acetyltransferase] S-acetyldihydrolipoyllysine + Thiamin diphosphate (R03270, EC 1.2.4.1). Catalysed by pyruvate dehydrogenase E1 component: aceE.
3) [Dihydrolipoyllysine-residue acetyltransferase] S-acetyldihydrolipoyllysine => Acetyl-CoA + Enzyme N6-(dihydrolipoyl)lysine. Acetyl-CoA + Enzyme N6-(dihydrolipoyl)lysine <=> CoA + [Dihydrolipoyllysine-residue acetyltransferase] S-acetyldihydrolipoyllysine (R02569, EC 2.3.1.12). Catalysed by pyruvate dehydrogenase E2 component (dihydrolipoyllysine-residue acetyltransferase): aceF (LC20_04470).
Alternative to steps 1-3: Pyruvate => Acetyl-CoA. Pyruvate + CoA + NAD+ <=> Acetyl-CoA + CO2 + NADH + H+ (R00209, EC 1.2.1.104). Catalysed by pyruvate dehydrogenase E1 component: aceE; dihydrolipoyl dehydrogenase: lpdA (LC20_04469), LC20_05121; pyruvate dehydrogenase E2 component (dihydrolipoyllysine-residue acetyltransferase): aceF.
4) Enzyme N6-(dihydrolipoyl)lysine <=> Enzyme N6-(lipoyl)lysine. Enzyme N6-(dihydrolipoyl)lysine + NAD+ <=> Enzyme N6-(lipoyl)lysine + NADH + H+ (R07618, EC 1.8.1.4). Catalysed by dihydrolipoyl dehydrogenase: lpdA, LC20_05121.

## Lipoic acid biosynthesis, plants and bacteria, octanoyl-ACP => dihydrolipoyl-E2/H (module M00881, complete in this genome)
1) Octanoyl-[acp] => [Lipoyl-carrier protein E2]-N6-octanoyl-L-lysine. Octanoyl-[acp] + Lipoyl-carrier protein E2 <=> [Lipoyl-carrier protein E2]-N6-octanoyl-L-lysine + Acyl-carrier protein (R12427, EC 2.3.1.181). Catalysed by lipoyl(octanoyl) transferase: LC20_01601.
2) [Lipoyl-carrier protein E2]-N6-octanoyl-L-lysine => Enzyme N6-(dihydrolipoyl)lysine. [Lipoyl-carrier protein E2]-N6-octanoyl-L-lysine + [Fe-S] cluster scaffold protein carrying a [4Fe-4S]2+ cluster + 2 S-Adenosyl-L-methionine + 2 Reduced [2Fe-2S] ferredoxin + 8 H+ <=> Enzyme N6-(dihydrolipoyl)lysine + [Fe-S] cluster scaffold protein + 2 Hydrogen sulfide + 4 Fe2+ + 2 L-Methionine + 2 5'-Deoxyadenosine + 2 Oxidized [2Fe-2S] ferredoxin (R12423, EC 2.8.1.8). Catalysed by lipoyl synthase: lipA (LC20_01600).
3) From the substrate of step 1: Octanoyl-[acp] => [Glycine cleavage system H]-N6-octanoyl-L-lysine. Octanoyl-[acp] + Glycine cleavage system H <=> [Glycine cleavage system H]-N6-octanoyl-L-lysine + Acyl-carrier protein (R12428, EC 2.3.1.181). Catalysed by lipoyl(octanoyl) transferase: LC20_01601.
4) [Glycine cleavage system H]-N6-octanoyl-L-lysine => Dihydrolipoylprotein. [Glycine cleavage system H]-N6-octanoyl-L-lysine + [Fe-S] cluster scaffold protein carrying a [4Fe-4S]2+ cluster + 2 S-Adenosyl-L-methionine + 2 Reduced [2Fe-2S] ferredoxin + 8 H+ <=> Dihydrolipoylprotein + [Fe-S] cluster scaffold protein + 2 Hydrogen sulfide + 4 Fe2+ + 2 L-Methionine + 2 5'-Deoxyadenosine + 2 Oxidized [2Fe-2S] ferredoxin (R12424, EC 2.8.1.8). Catalysed by lipoyl synthase: lipA.

## Glycine cleavage system (module M00621, complete in this genome)
1) Glycine + Lipoylprotein <=> [Protein]-S8-aminomethyldihydrolipoyllysine + CO2 (R03425, EC 1.4.4.2). Catalysed by glycine cleavage system P protein (glycine dehydrogenase): LC20_00976.
2) [Protein]-S8-aminomethyldihydrolipoyllysine + Tetrahydrofolate <=> Dihydrolipoylprotein + 5,10-Methylenetetrahydrofolate + Ammonia (R04125, EC 2.1.2.10). Catalysed by glycine cleavage system T protein (aminomethyltransferase): gcvT (LC20_00978).
3) Dihydrolipoylprotein <=> Lipoylprotein. Dihydrolipoylprotein + NAD+ <=> Lipoylprotein + NADH + H+ (R03815, EC 1.8.1.4). Catalysed by dihydrolipoyl dehydrogenase: lpdA, LC20_05121.
4) From the substrate of step 2: Glycine + Tetrahydrofolate => Ammonia + 5,10-Methylenetetrahydrofolate. Glycine + Tetrahydrofolate + NAD+ <=> 5,10-Methylenetetrahydrofolate + Ammonia + CO2 + NADH + H+ (R01221, EC 1.4.1.27). Catalysed by glycine cleavage system P protein (glycine dehydrogenase): LC20_00976; dihydrolipoyl dehydrogenase: lpdA, LC20_05121; glycine cleavage system T protein (aminomethyltransferase): gcvT; glycine cleavage system H protein: gcvH (LC20_00977).

## Further reactions
2-Oxoglutarate + Thiamin diphosphate => 3-Carboxy-1-hydroxypropyl-ThPP. 2-Oxoglutarate + Thiamin diphosphate <=> 3-Carboxy-1-hydroxypropyl-ThPP + CO2 (R00621, EC 1.2.4.2). Catalysed by 2-oxoglutarate dehydrogenase E1 component: LC20_01682.
3-Carboxy-1-hydroxypropyl-ThPP + Enzyme N6-(lipoyl)lysine <=> [Dihydrolipoyllysine-residue succinyltransferase] S-succinyldihydrolipoyllysine + Thiamin diphosphate (R03316, EC 1.2.4.2). Catalysed by 2-oxoglutarate dehydrogenase E1 component: LC20_01682.
[Dihydrolipoyllysine-residue succinyltransferase] S-glutaryldihydrolipoyllysine => Enzyme N6-(dihydrolipoyl)lysine + Glutaryl-CoA. Glutaryl-CoA + Enzyme N6-(dihydrolipoyl)lysine <=> CoA + [Dihydrolipoyllysine-residue succinyltransferase] S-glutaryldihydrolipoyllysine (R02571, EC 2.3.1.61). Catalysed by 2-oxoglutarate dehydrogenase E2 component (dihydrolipoamide succinyltransferase): LC20_01683.
[Dihydrolipoyllysine-residue succinyltransferase] S-succinyldihydrolipoyllysine => Succinyl-CoA + Enzyme N6-(dihydrolipoyl)lysine. Succinyl-CoA + Enzyme N6-(dihydrolipoyl)lysine <=> CoA + [Dihydrolipoyllysine-residue succinyltransferase] S-succinyldihydrolipoyllysine (R02570, EC 2.3.1.61). Catalysed by 2-oxoglutarate dehydrogenase E2 component (dihydrolipoamide succinyltransferase): LC20_01683.
(R)-Lipoate => Lipoyl-AMP. ATP + (R)-Lipoate <=> Diphosphate + Lipoyl-AMP (R07770, EC 6.3.1.20). Catalysed by lipoate---protein ligase: lplA (LC20_02953).
Octanoic acid => [Lipoyl-carrier protein E2]-N6-octanoyl-L-lysine. ATP + Octanoic acid + Lipoyl-carrier protein E2 <=> [Lipoyl-carrier protein E2]-N6-octanoyl-L-lysine + AMP + Diphosphate (R12429, EC 6.3.1.20). Catalysed by lipoate---protein ligase: lplA.
(R)-Lipoate => Lipoylprotein. ATP + (R)-Lipoate + Glycine cleavage system H <=> Lipoylprotein + AMP + Diphosphate (R12433, EC 6.3.1.20). Catalysed by lipoate---protein ligase: lplA.
Dihydrolipoate => Dihydrolipoyl-AMP. ATP + Dihydrolipoate <=> Dihydrolipoyl-AMP + Diphosphate (R12434). Catalysed by lipoate---protein ligase: lplA.
(R)-Lipoate => Enzyme N6-(lipoyl)lysine. ATP + (R)-Lipoate + Lipoyl-carrier protein E2 <=> Enzyme N6-(lipoyl)lysine + AMP + Diphosphate (R12449, EC 6.3.1.20). Catalysed by lipoate---protein ligase: lplA.

## Modules complete in this genome
Glycine cleavage system (M00621)
Pyruvate oxidation, pyruvate => acetyl-CoA (M00307)
Lipoic acid biosynthesis, plants and bacteria, octanoyl-ACP => dihydrolipoyl-E2/H (M00881)
